Pathway: Chloroalkane and chloroalkene degradation - Brucella suis bv. 2 Bs364CITA
KEGG pathway bsuc00625
Organism: Brucella suis bv. 2 Bs364CITA (Prokaryotes > Bacteria > Alphaproteobacteria > Brucella)
Projected from a reference pathway through KEGG orthologs, so not all of it need apply to this organism.
Class: Metabolism > Xenobiotics biodegradation and metabolism

Reactions
* Chloroacetaldehyde => Chloroacetic acid. Chloroacetaldehyde + NAD+ + H2O <=> Chloroacetic acid + NADH + H+ (R05286, EC 1.2.1.3). Catalysed by aldehyde dehydrogenase (NAD+): BSSP2_II0623, BSSP2_II0978.
* Chloroacetic acid => Glycolate. Chloroacetic acid + H2O <=> Glycolate + Hydrochloric acid (R05287, EC 3.8.1.2). Catalysed by 2-haloacid dehalogenase: BSSP2_I0504, dehII (BSSP2_I0574).
* trans-3-Chloro-2-propene-1-ol => trans-3-Chloroallyl aldehyde. trans-3-Chloro-2-propene-1-ol + NAD+ <=> trans-3-Chloroallyl aldehyde + NADH + H+ (R05233, EC 1.1.1.1). Catalysed by alcohol dehydrogenase: BSSP2_I0860, BSSP2_II0686; S-(hydroxymethyl)glutathione dehydrogenase / alcohol dehydrogenase: BSSP2_I0128; alcohol dehydrogenase, propanol-preferring: BSSP2_I0200, BSSP2_I1079.
* trans-3-Chloroallyl aldehyde => trans-3-Chloroacrylic acid. trans-3-Chloroallyl aldehyde + H2O <=> trans-3-Chloroacrylic acid + 2 H+ (R05237, EC 1.2.1.3). Catalysed by aldehyde dehydrogenase (NAD+): BSSP2_II0623, BSSP2_II0978.
* cis-3-Chloro-2-propene-1-ol => cis-3-Chloroallyl aldehyde. cis-3-Chloro-2-propene-1-ol + NAD+ <=> cis-3-Chloroallyl aldehyde + NADH + H+ (R05234, EC 1.1.1.1). Catalysed by alcohol dehydrogenase: BSSP2_I0860, BSSP2_II0686; S-(hydroxymethyl)glutathione dehydrogenase / alcohol dehydrogenase: BSSP2_I0128; alcohol dehydrogenase, propanol-preferring: BSSP2_I0200, BSSP2_I1079.
* cis-3-Chloroallyl aldehyde => cis-3-Chloroacrylic acid. cis-3-Chloroallyl aldehyde + H2O <=> cis-3-Chloroacrylic acid + 2 H+ (R05238, EC 1.2.1.3). Catalysed by aldehyde dehydrogenase (NAD+): BSSP2_II0623, BSSP2_II0978.
